# Phosphatidylethanolamine Biosynthesis PE(20:4(5Z,8Z,11Z,14Z)/18:3(9Z,12Z,15Z)) (SMP0015558, PW016430)

Organism: Homo sapiens
Category: Metabolic

## Reactions
1. PC(20:4(5Z,8Z,11Z,14Z)/18:3(9Z,12Z,15Z)) + L-Serine => PS(20:4(5Z,8Z,11Z,14Z)/18:3(9Z,12Z,15Z)) + Choline; catalysed by Phosphatidylserine synthase 1 (PTDSS1); EC 2.7.8.-
2. PS(20:4(5Z,8Z,11Z,14Z)/18:3(9Z,12Z,15Z)) => PE(20:4(5Z,8Z,11Z,14Z)/18:3(9Z,12Z,15Z)) + Carbon dioxide; catalysed by Phosphatidylserine decarboxylase proenzyme (PISD)
3. Ethanolamine + Adenosine triphosphate => Adenosine diphosphate + Hydrogen Ion + O-Phosphoethanolamine; catalysed by Choline kinase alpha (CHKA); EC 2.7.1.82
4. Cytidine triphosphate + O-Phosphoethanolamine => CDP-Ethanolamine + Pyrophosphate; catalysed by Ethanolamine-phosphate cytidylyltransferase (PCYT2); EC 2.7.7.14
5. CDP-Ethanolamine + DG(20:4(5Z,8Z,11Z,14Z)/18:3(9Z,12Z,15Z)/0:0) => Cytidine monophosphate + PE(20:4(5Z,8Z,11Z,14Z)/18:3(9Z,12Z,15Z)); catalysed by Choline/ethanolaminephosphotransferase 1 (CEPT1)

## Linked pathways
Phosphatidylcholine Biosynthesis via PC(20:4(5Z,8Z,11Z,14Z)/18:3(9Z,12Z,15Z))

## Proteins
Phosphatidylserine synthase 1 (PTDSS1, P48651); Phosphatidylserine decarboxylase proenzyme (PISD, Q9UG56); Ethanolamine-phosphate cytidylyltransferase (PCYT2, Q99447); Choline/ethanolaminephosphotransferase 1 (CEPT1, Q9Y6K0); Choline kinase alpha (CHKA, P35790)

## Metabolites
Adenosine diphosphate; Adenosine triphosphate; CDP-Ethanolamine; Carbon dioxide; Choline; Cytidine monophosphate; Cytidine triphosphate; DG(20:4(5Z,8Z,11Z,14Z)/18:3(9Z,12Z,15Z)/0:0); Ethanolamine; Hydrogen Ion; L-Serine; O-Phosphoethanolamine; PC(20:4(5Z,8Z,11Z,14Z)/18:3(9Z,12Z,15Z)); PE(20:4(5Z,8Z,11Z,14Z)/18:3(9Z,12Z,15Z)); PS(20:4(5Z,8Z,11Z,14Z)/18:3(9Z,12Z,15Z)); Pyrophosphate

## Summary
Phosphatidylethanolamines (PE) are a class of phospholipids that incorporate a phosphoric acid headgroup into a diacylglycerol backbone. They are the second most abundant phospholipid in eukaryotic cell membranes, and contrary to phosphatidylcholine, it is concentrated with phosphatidylserine in the cell membrane's inner leaflet. In Homo sapiens, there exist two phosphatidylethanolamine biosynthesis pathways. In the visualization, all enzymes that are dark green in colour are membrane-localized. The first pathway synthesizes phosphatidylethanolamine from ethanolamine via the Kennedy pathway. First, the cytosol-localized enzyme choline/ethanolamine kinase catalyzes the conversion of choline into phosphocholine. Second, choline-phosphate cytidylyltransferase, localized to the endoplasmic reticulum membrane, catalyzes the conversion of phosphocholine to CDP-choline. Last, choline/ethanolaminephosphotransferase catalyzes phosphatidylcholine biosynthesis from CDP-choline. It requires either magnesium or manganese ions as cofactors. Phosphatidylethanolamine is also synthesized from phosphatidylserine at the mitochondrial inner membrane by phosphatidylserine decarboxylase. Phosphatidylserine, itself, is synthesized using a base-exchange reaction with phosphatidylcholine. This reaction is catalyzed by phosphatidylserine synthase which is located in the endoplasmic reticulum membrane.

## References
PMID 22791820, PMID 10893425, PMID 19915674, PMID 1618328, PMID 16554811, PMID 15489334, PMID 9083101, PMID 14702039